De Novo Triacylglycerol Biosynthesis TG(22:0/18:0/18:4(6Z,9Z,12Z,15Z)) (SMP0019561, PW020436)

Organism: Homo sapiens
Category: Metabolic

Description
A triglyceride (TG, triacylglycerol, TAG, or triacylglyceride) is an ester derived from glycerol and three fatty acids. Triglycerides are the main constituents of body fat in humans and other animals, as well as vegetable fat. They are also present in the blood to enable the bidirectional transference of adipose fat and blood glucose from the liver, and are a major component of human skin oils. (Wikipedia) De novo biosynthesis of triglycerides is also known as the phosphatidic acid pathway, and it is mainly associated with the liver and adipose tissue. All membrane-localized enzymes are coloured dark green in the image. First, dihydroxyacetone phosphate (or glycerone phosphate) from glycolysis is used by the cytosolic enzyme glycerol-3-phosphate dehydrogenase [NAD(+)] to synthesize sn-glycerol 3-phosphate. Second, the mitochondrial outer membrane enzyme glycerol-3-phosphate acyltransferase esterifies an acyl-group to the sn-1 position of sn-glycerol 3-phosphate to form 1-acyl-sn-glycerol 3-phosphate (lysophosphatidic acid or LPA). The next three steps are localized to the endoplasmic reticulum membrane. The enzyme 1-acyl-sn-glycerol-3-phosphate acyltransferase converts LPA into phosphatidic acid (1,2-diacyl-sn-glycerol 3-phosphate) by esterifying an acyl-group to the sn-2 position of the glycerol backbone. Next, magnesium-dependent phosphatidate phosphatase catalyzes the conversion of phosphatidic acid into diacylglycerol. Last, the enzyme diacylglycerol O-acyltransferase synthesizes triacylglycerol from diacylglycerol and a fatty acyl-CoA.

Proteins
Glycerol-3-phosphate acyltransferase 1, mitochondrial (GPAM, Q9HCL2); Glycerol-3-phosphate dehydrogenase [NAD(+)], cytoplasmic (GPD1, P21695); 1-acyl-sn-glycerol-3-phosphate acyltransferase alpha (AGPAT1, Q99943); Diacylglycerol O-acyltransferase 1 (DGAT1, O75907); Phosphatidate phosphatase LPIN1 (LPIN1, Q14693)

Metabolites
Coenzyme A; DG(22:0/18:0/0:0); Dihydroxyacetone phosphate; Docosanoyl-CoA; Glycerol 3-phosphate; Hydrogen Ion; LPA(22:0/0:0); NAD; NADH; PA(22:0/18:0); Phosphate; Stearidonoyl-CoA; Stearoyl-CoA; TG(22:0/18:0/18:4(6Z,9Z,12Z,15Z)); Water

Reactions
1. NADH + Dihydroxyacetone phosphate + Hydrogen Ion => NAD + Glycerol 3-phosphate; catalyst: Glycerol-3-phosphate dehydrogenase [NAD(+)], cytoplasmic (GPD1)
2. Docosanoyl-CoA + Glycerol 3-phosphate => Coenzyme A + LPA(22:0/0:0); catalyst: Glycerol-3-phosphate acyltransferase 1, mitochondrial (GPAM)
3. Stearoyl-CoA + LPA(22:0/0:0) => Coenzyme A + PA(22:0/18:0); catalyst: 1-acyl-sn-glycerol-3-phosphate acyltransferase alpha (AGPAT1)
4. Water + PA(22:0/18:0) => DG(22:0/18:0/0:0) + Phosphate; catalyst: Phosphatidate phosphatase LPIN1 (LPIN1)
5. DG(22:0/18:0/0:0) + Stearidonoyl-CoA => Coenzyme A + TG(22:0/18:0/18:4(6Z,9Z,12Z,15Z)); catalyst: Diacylglycerol O-acyltransferase 1 (DGAT1)

Linked pathways
Glycolysis via Dihydroxyacetone phosphate

References
PMID 18238778, PMID 21873652, PMID 16214399, PMID 8944226, PMID 24549054, PMID 7772607, PMID 14702039, PMID 17974005